sMtb_sbml_2 (erolkavvas/iEK1011_materials): Riboflavin metabolism
Organism: Mycobacterium tuberculosis H37Rv
11 reactions and 8 genes.

1. R07281, EC 4.1.99.12
   D-Ribulose 5-phosphate -> Formate + L-3,4-Dihydroxybutan-2-one 4-phosphate  (cytoplasm)
   Genes: ribA1

2. R04457, EC 2.5.1.78
   5-Amino-6-(5-phosphoribosylamino)uracil + L-3,4-Dihydroxybutan-2-one 4-phosphate -> Orthophosphate + 2 H2O + 6,7-Dimethyl-8-(D-ribityl)lumazine  (cytoplasm)
   Genes: ribH

3. R00066, EC 2.5.1.9
   2 6,7-Dimethyl-8-(D-ribityl)lumazine -> Riboflavin + 5-Amino-6-(5-phosphoribosylamino)uracil  (cytoplasm)
   Genes: ribC

4. R00549, EC 2.7.1.26
   ATP + Riboflavin -> ADP + FMN  (cytoplasm)
   Genes: ribF

5. R00161, EC 2.7.7.2
   ATP + FMN -> Diphosphate + FAD  (cytoplasm)
   Genes: ribF

6. R05705, EC 1.5.1.39
   NAD+ + Reduced FMN <-> H+ + NADH + FMN  (cytoplasm)

7. R00548, EC 3.1.3.2
   H2O + FMN <-> Orthophosphate + Riboflavin  (cytoplasm)
   Genes: sapM

8. R00425, EC 3.5.4.25
   3 H2O + GTP -> Formate + Diphosphate + 2,5-Diamino-6-(5-phospho-D-ribosylamino)pyrimidin-4(3H)-one  (cytoplasm)
   Genes: ribA2 or ribA1

9. R03459, EC 3.5.4.26
   H2O + 2,5-Diamino-6-(5-phospho-D-ribosylamino)pyrimidin-4(3H)-one -> NH3 + 5-Amino-6-(5-phosphoribosylamino)uracil  (cytoplasm)
   Genes: ribD or ribG

10. R03458, EC 1.1.1.193
   H+ + NADPH + 5-Amino-6-(5-phosphoribosylamino)uracil -> NADP+ + 5-Amino-6-(5-phospho-D-ribitylamino)uracil  (cytoplasm)
   Genes: ribD or ribG

11. R07280, EC 3.1.3.-
   H2O + 5-Amino-6-(5-phospho-D-ribitylamino)uracil -> Orthophosphate + 5-Amino-6-(5-phosphoribosylamino)uracil  (cytoplasm)